One subsystem of 291112.3 (emmamglass/ProbioticsAndWomensHealth), a genome-scale metabolic model of Photorhabdus asymbiotica: 12 reactions and 15 genes.
The model file names no subsystems; reactions are grouped by the subsystem or pathway that their identifiers have in BiGG, VMH, KEGG or MetaCyc, so a group may be only a fragment of its pathway.
Identifiers like pay:PAU_02528 are KEGG genes, often of other species, which seem to stand in for this genome's matching genes.

- 4--cytidine5-diphospho-2-C-methyl-D-erythritol + ATP ⇌ 2-phospho-4--cytidine5-diphospho-2-C-methyl-D-erythritol + ADP + H+ in the cytosol. Cdp-Me Kinase (EC 2.7.1.148), encoded by pay:PAU_02528 or lrz:BJI69_11915.
- 2-C-methyl-D-erythritol2-4-cyclodiphosphate + 2 H+ + 2 Reducedferredoxin ⇌ 1-Hydroxy-2-methyl-2-butenyl 4-diphosphate + H2O + 2 Oxidizedferredoxin in the cytosol. (E)-4-hydroxy-3-methylbut-2-en-1-yl-diphosphate:oxidized ferredoxin (EC 1.17.7.1), encoded by pay:PAU_01386.
- NADH + H+ + 1-Hydroxy-2-methyl-2-butenyl 4-diphosphate → H2O + NAD + DMAPP in the cytosol. (E)-4-hydroxy-3-methylbut-2-en-1-yl diphosphate reductase (EC 1.17.1.2), encoded by sth:STH1670 or pay:PAU_00559.
- Isopentenyldiphosphate ⇌ DMAPP in the cytosol. Isopentenylpyrophosphate Isomerase (EC 5.3.3.2), encoded by fmr:Fuma_04616 or pay:PAU_01283 or pay:PAU_03622.
- Isopentenyldiphosphate + DMAPP → PPi + H+ + Geranyldiphosphate in the cytosol. (2E,6E)-farnesyl diphosphate synthetase (EC 2.5.1.1), encoded by pay:PAU_03438.
- Geranyldiphosphate + Isopentenyldiphosphate → PPi + H+ + Farnesyldiphosphate in the cytosol. (2E,6E)-farnesyl diphosphate synthase (EC 2.5.1.10), encoded by pay:PAU_03438.
- 5 Isopentenyldiphosphate + Farnesyldiphosphate → Farnesylfarnesylgeraniol + 5 PPi + 5 H+ in the cytosol. (2E,6E)-Farnesyl-Diphosphate:Isopentenyl-Diphosphate Farnesyltranstransferase (Adding 5 Isopentenyl Units) (EC 2.5.1.90), encoded by pay:PAU_04044.
- NADPH + H+ + 1-Hydroxy-2-methyl-2-butenyl 4-diphosphate → H2O + NADP + Isopentenyldiphosphate in the cytosol. (E)-4-hydroxy-3-methylbut-2-en-1-yl diphosphate reductase (EC 1.17.1.2), encoded by sth:STH1670 or pay:PAU_00559.
- trans,trans,cis-Geranylgeranyl diphosphate + 7 Isopentenyldiphosphate → Bactoprenyl diphosphate + 7 PPi + 7 H+ in the cytosol. Di-Trans,Poly-Cis-Decaprenyl-Diphosphate:Isopentenyl-Diphosphate (EC 2.5.1.31), encoded by pay:PAU_00649.
- CMP + 2-C-methyl-D-erythritol2-4-cyclodiphosphate → 2-phospho-4--cytidine5-diphospho-2-C-methyl-D-erythritol in the cytosol. 2-C-methyl-D-erythritol 2,4-cyclodiphosphate synthase (EC 4.6.1.12), encoded by pay:PAU_00687.
- Mevalonic acid + 2 NADP + CoA ⇌ HMG-CoA + 2 NADPH + 2 H+ in the cytosol. (R)-Mevalonate:NADP+ oxidoreductase (CoA acylating) (EC 1.1.1.34), encoded by pay:PAU_02226 or pay:PAU_04010.
- 2-C-methyl-D-erythritol4-phosphate + NADP ⇌ NADPH + H+ + 1-deoxy-D-xylulose5-phosphate in the cytosol. 1-Deoxy-D-xylulose-5-phosphate isomeroreductase (EC 1.1.1.267), encoded by pay:PAU_00648.

Subsystem: Terpenoid backbone biosynthesis